One subsystem of EMBL GEMs Alloscardovia omnicolens DSM 21503, a genome-scale metabolic model of Alloscardovia omnicolens DSM 21503: 10 reactions and 9 genes.
The model file names no subsystems; reactions are grouped by the subsystem or pathway that their identifiers have in BiGG, VMH, KEGG or MetaCyc, so a group may be only a fragment of its pathway.

- ATP + Alpha-D-Ribose 5-phosphate <-> AMP + H+ + 5-Phospho-alpha-D-ribose 1-diphosphate in the cytosol. Phosphoribosylpyrophosphate synthetase (EC 2.7.6.1), encoded by G464_RS0101825 [WP_021618037_1].
- ATP + 5-Phospho-alpha-D-ribose 1-diphosphate -> Diphosphate + 1-(5-Phosphoribosyl)-ATP in the cytosol. ATP phosphoribosyltransferase (EC 2.4.2.17), encoded by hisG [WP_022856450_1].
- H2O + 1-(5-Phosphoribosyl)-ATP -> H+ + Diphosphate + 1-(5-Phosphoribosyl)-AMP in the cytosol. Phosphoribosyl-ATP pyrophosphatase (EC 3.6.1.31), encoded by G464_RS0101435 [WP_021618411_1].
- H2O + 1-(5-Phosphoribosyl)-AMP -> 1-(5-Phosphoribosyl)-5-[(5-phosphoribosylamino)methylideneamino]imidazole-4-carboxamide in the cytosol. Phosphoribosyl-AMP cyclohydrolase (EC 3.5.4.19), encoded by hisI [WP_021618414_1].
- 1-(5-Phosphoribosyl)-5-[(5-phosphoribosylamino)methylideneamino]imidazole-4-carboxamide <-> 5-[(5-phospho-1-deoxyribulos-1-ylamino)methylideneamino]-1-(5-phosphoribosyl)imidazole-4-carboxamide in the cytosol. 1-(5-phosphoribosyl)-5-[(5-phosphoribosylamino)methylideneamino)imidazole-4-carboxamide isomerase (EC 5.3.1.16), encoded by priA [WP_022856377_1].
- L-Glutamine + 5-[(5-phospho-1-deoxyribulos-1-ylamino)methylideneamino]-1-(5-phosphoribosyl)imidazole-4-carboxamide -> 5-Amino-1-(5-Phospho-D-ribosyl)imidazole-4-carboxamide + D-erythro-1-(Imidazol-4-yl)glycerol 3-phosphate + L-Glutamate + H+ in the cytosol. Imidazole-glycerol-3-phosphate synthase (EC 4.1.3.-), encoded by hisF [WP_021618415_1].
- D-erythro-1-(Imidazol-4-yl)glycerol 3-phosphate -> H2O + 3-(Imidazol-4-yl)-2-oxopropyl phosphate in the cytosol. Imidazoleglycerol-phosphate dehydratase (EC 4.2.1.19), encoded by hisB [WP_022856379_1].
- L-Glutamate + 3-(Imidazol-4-yl)-2-oxopropyl phosphate -> 2-Oxoglutarate + L-Histidinol phosphate in the cytosol. Histidinol-phosphate transaminase (EC 2.6.1.9), encoded by G464_RS0100900 [WP_021618128_1].
- H2O + L-Histidinol phosphate -> L-Histidinol + Phosphate in the cytosol. Histidinol-phosphatase (EC 3.1.3.15), no gene assigned.
- H2O + L-Histidinol + 2 NAD+ -> 3 H+ + L-Histidine + 2 NADH in the cytosol. Histidinol dehydrogenase (EC 1.1.1.23), encoded by hisD [WP_026472498_1].

Subsystem: Histidine metabolism